Glycolysis / gluconeogenesis in Saccharomyces cerevisiae S288C
Subsystem of Model Exported from COBRA Toolbox (hongzhonglu/yeast_GEM_multi_omics_analysis), a genome-scale metabolic model of Saccharomyces cerevisiae S288C. It holds 25 reactions and 42 genes.

reaction | equation | compartment | EC | gene rule | PMID
r_0165: mitochondrial alcohol dehydrogenase | acetaldehyde + H+ + NADH => ethanol + NAD | cytoplasm | - | ADH4 [YGL256W] or ADH3 [YMR083W] | -
r_0174: aldehyde dehydrogenase (acetylaldehyde, NAD) | acetaldehyde + H2O + NAD => acetate + 2 H+ + NADH | cytoplasm | - | ALD4 [YOR374W] | -
r_0322: D-fructose 1-phosphate D-glyceraldehyde-3-phosphate-lyase | D-fructose 1-phosphate <=> D-glyceraldehyde + dihydroxyacetone phosphate | cytoplasm | - | FBA1 [YKL060C] | -
r_0450: fructose-bisphosphate aldolase | D-fructose 1,6-bisphosphate <=> dihydroxyacetone phosphate + glyceraldehyde 3-phosphate | cytoplasm | - | FBA1 [YKL060C] | -
r_0990: sedoheptulose 1,7-bisphosphate D-glyceraldehyde-3-phosphate-lyase | sedoheptulose 1,7-bisphosphate <=> D-erythrose 4-phosphate + dihydroxyacetone phosphate | cytoplasm | - | FBA1 [YKL060C] | -
r_1054: triose-phosphate isomerase | dihydroxyacetone phosphate <=> glyceraldehyde 3-phosphate | cytoplasm | - | TPI1 [YDR050C] | -
r_0486: glyceraldehyde-3-phosphate dehydrogenase | glyceraldehyde 3-phosphate + NAD + phosphate <=> 1,3-bisphospho-D-glycerate + H+ + NADH | cytoplasm | - | TDH3 [YGR192C] or TDH1 [YJL052W] or TDH2 [YJR009C] | -
r_0356: diphosphoglyceromutase | 1,3-bisphospho-D-glycerate <=> 2,3-bisphospho-D-glyceric acid + H+ | cytoplasm | - | GPM1 [YKL152C] | -
r_0892: phosphoglycerate kinase | 1,3-bisphospho-D-glycerate + ADP <=> 3-phosphonato-D-glycerate(3-) + ATP | cytoplasm | - | PGK1 [YCR012W] | -
r_0893: phosphoglycerate mutase | 3-phosphonato-D-glycerate(3-) <=> 2-phospho-D-glyceric acid | cytoplasm | - | YOR283W or GPM1 [YKL152C] | -
r_0366: enolase | 2-phospho-D-glyceric acid <=> H2O + phosphoenolpyruvate | cytoplasm | - | ERR2 [YPL281C] or ENO1 [YGR254W] or ENO2 [YHR174W] or ERR3 [YMR323W] or ERR1 [YOR393W] | -
r_0962: pyruvate kinase | ADP + H+ + phosphoenolpyruvate => ATP + pyruvate | cytoplasm | - | CDC19 [YAL038W] or PYK2 [YOR347C] | -
r_0959: pyruvate decarboxylase | H+ + pyruvate => acetaldehyde + CO2 | cytoplasm | - | PDC6 [YGR087C] or PDC1 [YLR044C] or PDC5 [YLR134W] | -
r_0173: aldehyde dehydrogenase (acetaldehyde, NADP) | acetaldehyde + H2O + NADP(+) => acetate + 2 H+ + NADPH | cytoplasm | - | ALD6 [YPL061W] | -
r_0960: pyruvate decarboxylase (acetoin-forming) | acetaldehyde + H+ + pyruvate => (R)-acetoin + CO2 | cytoplasm | - | PDC6 [YGR087C] or PDC1 [YLR044C] or PDC5 [YLR134W] | -
r_2115: alcohol dehydrogenase, (acetaldehyde to ethanol) | acetaldehyde + H+ + NADH => ethanol + NAD | cytoplasm | - | ADH5 [YBR145W] or ADH1 [YOL086C] | -
r_2116: acetaldehyde dehydrogenase | acetaldehyde + H2O + NAD => acetate + 2 H+ + NADH | cytoplasm | - | HFD1 [YMR110C] or ALD2 [YMR170C] or ALD5 [YER073W] or ALD4 [YOR374W] | -
r_0533: hexokinase (D-fructose:ATP) | ATP + D-fructose => ADP + D-fructose 6-phosphate + H+ | cytoplasm | - | NGK1 [YLR446W] or HXK1 [YFR053C] or HXK2 [YGL253W] | -
r_0467: glucose-6-phosphate isomerase | D-glucose 6-phosphate <=> D-fructose 6-phosphate | cytoplasm | - | PGI1 [YBR196C] | -
r_0534: hexokinase (D-glucose:ATP) | ATP + D-glucose => ADP + D-glucose 6-phosphate + H+ | cytoplasm | - | NGK1 [YLR446W] or GLK1 [YCL040W] or HXK1 [YFR053C] or HXK2 [YGL253W] or EMI2 [YDR516C] | -
r_0535: hexokinase (D-mannose:ATP) | ATP + D-mannose => ADP + D-mannose 6-phosphate + H+ | cytoplasm | - | NGK1 [YLR446W] or HXK1 [YFR053C] or HXK2 [YGL253W] | -
r_0961: pyruvate dehydrogenase | CoA + NAD + pyruvate => acetyl-CoA + CO2 + NADH | cytoplasm | - | PDB1 [YBR221C] and PDA1 [YER178W] and LPD1 [YFL018C] and PDX1 [YGR193C] and LAT1 [YNL071W] | -
r_4288: alpha-D-Glucose 6-phosphate ketol-isomerase | alpha-D-Glucose 6-phosphate <=> beta-D-Glucose 6-phosphate | cytoplasm | - | YMR099C | -
r_0887: phosphofructokinase (s7p) | ATP + sedoheptulose 7-phosphate => ADP + H+ + sedoheptulose 1,7-bisphosphate | cytoplasm | - | PFK1 [YGR240C] and PFK2 [YMR205C] | -
r_2126: sedoheptulose bisphosphatase | H2O + sedoheptulose 1,7-bisphosphate => phosphate + sedoheptulose 7-phosphate | cytoplasm | - | SHB17 [YKR043C] | -